Unassigned in Variovorax paradoxus NBRC 15149
Subsystem of AGORA2 Variovorax paradoxus NBRC 15149, a genome-scale metabolic model of Variovorax paradoxus NBRC 15149, version 2.01. It holds 5 reactions and 6 genes.

reaction | equation | compartment | EC | gene rule | PMID
r0318i: Propanoate:CoA ligase (AMP-forming) irreversible | ATP + proton + Propionate -> Propinol adenylate + Diphosphate | cytosol | - | VPA02S_RS15800 or VPA02S_RS19705 or VPA02S_RS00250 or VPA02S_RS15095 | -
r0220: Propinol Adenylate:Coa Ligase (AMP-Forming) Ec:6.2.1.17 Ec:6.2.1.1 | Propinol adenylate + Coenzyme A <-> AMP + proton + Propanoyl-CoA | cytosol | 6.2.1.17 | VPA02S_RS15095 or VPA02S_RS00250 or VPA02S_RS19705 or VPA02S_RS15800 | -
r0339: ATP:(R)-Glycerate 3-Phosphotransferase Ec:2.7.1.31 | ATP + D-glycerate -> 3-Phospho-D-glycerate + ADP + proton | cytosol | 2.7.1.31 | VPA02S_RS23705 | -
r0422: Isocitrate:NADP+ Oxidoreductase (Decarboxylating) Ec:1.1.1.42 | Isocitrate + Nicotinamide adenine dinucleotide phosphate <-> oxalatosuccinate(3-) + proton + Nicotinamide adenine dinucleotide phosphate - reduced | cytosol | 1.1.1.42 | VPA02S_RS29830 | -
r0082: Oxalosuccinate:NADP+ Oxidoreductase (Decarboxylating) Ec:1.1.1.42 | oxalatosuccinate(3-) + proton -> 2-Oxoglutarate + Carbon dioxide | cytosol | 1.1.1.42 | VPA02S_RS29830 | -

Genes: VPA02S_RS29830, VPA02S_RS15095, VPA02S_RS00250, VPA02S_RS19705, VPA02S_RS15800, VPA02S_RS23705